CARNITINE SHUTTLE in an organism or community that the file does not name
Subsystem of reduced_model_S28 (LewisLabUCSD/iCHO3K), a genome-scale metabolic model of an organism or community that the file does not name. It holds 3 reactions and 2 genes.

reaction | equation | compartment | EC | gene rule | PMID
C8CRNt: C8:0 acylcarnitine transport to mitochondria | octanoyl carnitine [cytosol] => octanoyl carnitine [mitochondrion] | several | - | Slc25a20 | -
CSNATr: carnitine O-acetyltransferase | acetyl-coa + l-carnitine <=> CoA + o acetylcarnitine c9h17no4 | cytosol | 2.3.1.7 | Crat | -
MALCRNt: Malonyl carnitine transport into mitochondria | Malonylcarnitine [cytosol] => Malonylcarnitine [mitochondrion] | several | - | Slc25a20 | -

Genes: Slc25a20, Crat